# Cardiolipin Biosynthesis CL(i-12:0/i-21:0/i-14:0/a-15:0) (SMP0054117, PW055025)

Organism: Homo sapiens
Category: Disease

## Description
Cardiolipin (CL) is an important component of the inner mitochondrial membrane where it constitutes about 20% of the total lipid composition. It is essential for the optimal function of numerous enzymes that are involved in mitochondrial energy metabolism. (Wikipedia) Cardiolipin biosynthesis occurs mainly in the mitochondria, but there also exists an alternative synthesis route for CDP-diacylglycerol that takes place in the endoplasmic reticulum. This second route may supplement this pathway. All membrane-localized enzymes are coloured dark green in the image. First, dihydroxyacetone phosphate (or glycerone phosphate) from glycolysis is used by the cytosolic enzyme glycerol-3-phosphate dehydrogenase [NAD(+)] to synthesize sn-glycerol 3-phosphate. Second, the mitochondrial outer membrane enzyme glycerol-3-phosphate acyltransferase esterifies an acyl-group to the sn-1 position of sn-glycerol 3-phosphate to form 1-acyl-sn-glycerol 3-phosphate (lysophosphatidic acid or LPA). Third, the enzyme 1-acyl-sn-glycerol-3-phosphate acyltransferase converts LPA into phosphatidic acid (PA or 1,2-diacyl-sn-glycerol 3-phosphate) by esterifying an acyl-group to the sn-2 position of the glycerol backbone. PA is then transferred to the inner mitochondrial membrane to continue cardiolipin synthesis. Fourth, magnesium-dependent phosphatidate cytidylyltransferase catalyzes the conversion of PA into CDP-diacylglycerol. Fifth, CDP-diacylglycerol--glycerol-3-phosphate 3-phosphatidyltransferase synthesizes phosphatidylglycerophosphate (PGP). Sixth, phosphatidylglycerophosphatase and protein-tyrosine phosphatase dephosphorylates PGP to form phosphatidylglycerol (PG). Last, cardiolipin synthase catalyzes the synthesis of cardiolipin by transferring a phosphatidyl group from a second CDP-diacylglycerol to PG. It requires a divalent metal cation cofactor. Newly synthesized cardiolipins undergo remodeling, a process carried out by the enzyme tafazzin. A mutated tafazzin gene disrupts this post-synthetic remodeling and causes Barth syndrome (BTHS), an X-linked human disease (PMID: 16973164). BTHS patients seem to lack acyl specificity and consequently, many potential cardiolipin species can exist (PMID: 16226238).

## Proteins
Phosphatidate cytidylyltransferase 2 (CDS2, O95674); Cardiolipin synthase (CRLS1, Q9UJA2); CDP-diacylglycerol--glycerol-3-phosphate 3-phosphatidyltransferase, mitochondrial (PGS1, Q32NB8); Glycerol-3-phosphate acyltransferase 1, mitochondrial (GPAM, Q9HCL2); Glycerol-3-phosphate dehydrogenase [NAD(+)], cytoplasmic (GPD1, P21695); Phosphatidylglycerophosphatase and protein-tyrosine phosphatase 1 (PTPMT1, Q8WUK0); 1-acyl-sn-glycerol-3-phosphate acyltransferase epsilon (AGPAT5, Q9NUQ2)

## Metabolites
CDP-DG(i-12:0/i-21:0); CDP-DG(i-14:0/a-15:0); CL(i-12:0/i-21:0/i-14:0/a-15:0); Coenzyme A; Cytidine monophosphate; Cytidine triphosphate; Dihydroxyacetone phosphate; Glycerol 3-phosphate; Hydrogen Ion; Isododecanoyl-CoA; Isoheneicosanoyl-CoA; LPA(i-12:0/0:0); NAD; NADH; PA(i-12:0/i-21:0); PG(i-12:0/i-21:0); PGP(i-12:0/i-21:0); Phosphate; Pyrophosphate; Water

## Reactions
1. NADH + Dihydroxyacetone phosphate + Hydrogen Ion => NAD + Glycerol 3-phosphate; catalysed by Glycerol-3-phosphate dehydrogenase [NAD(+)], cytoplasmic (GPD1)
2. Isododecanoyl-CoA + Glycerol 3-phosphate => Coenzyme A + LPA(i-12:0/0:0); catalysed by Glycerol-3-phosphate acyltransferase 1, mitochondrial (GPAM)
3. LPA(i-12:0/0:0) + Isoheneicosanoyl-CoA => Coenzyme A + PA(i-12:0/i-21:0); catalysed by 1-acyl-sn-glycerol-3-phosphate acyltransferase epsilon (AGPAT5)
4. Cytidine triphosphate + PA(i-12:0/i-21:0) => CDP-DG(i-12:0/i-21:0) + Pyrophosphate; catalysed by Phosphatidate cytidylyltransferase 2 (CDS2); EC 2.7.7.41
5. CDP-DG(i-12:0/i-21:0) + Glycerol 3-phosphate => Cytidine monophosphate + PGP(i-12:0/i-21:0); catalysed by CDP-diacylglycerol--glycerol-3-phosphate 3-phosphatidyltransferase, mitochondrial (PGS1); EC 2.7.8.5
6. Water + PGP(i-12:0/i-21:0) => Phosphate + PG(i-12:0/i-21:0); catalysed by Phosphatidylglycerophosphatase and protein-tyrosine phosphatase 1 (PTPMT1)
7. CDP-DG(i-14:0/a-15:0) + PG(i-12:0/i-21:0) => Cytidine monophosphate + CL(i-12:0/i-21:0/i-14:0/a-15:0); catalysed by Cardiolipin synthase (CRLS1)

## Linked pathways
Glycolysis via Dihydroxyacetone phosphate

## References
PMID 16678169, PMID 21173190, PMID 22409430, PMID 18238778, PMID 16460752, PMID 24549054, PMID 7772607, PMID 14702039, PMID 17974005